EMBL GEMs Staphylococcus succinus 14BME20: Glycerophospholipid metabolism
Organism: Staphylococcus succinus 14BME20
48 reactions and 8 genes.
The model file names no subsystems; reactions are grouped by the subsystem or pathway that their identifiers have in BiGG, VMH, KEGG or MetaCyc, so a group may be only a fragment of its pathway.

reaction | equation | compartment | EC | gene rule | PMID
2-acyl-glycerophospho-glycerol acyltransferase (n-C14:1) | 2-Acyl-sn-glycero-3-phosphoglycerol (n-C14:1) + ATP + Tetradecenoate (n-C14:1) => AMP + Phosphatidylglycerol (ditetradec-7-enoyl, n-C14:1) + Diphosphate | cytosol | - | - | -
Acyl-(acyl carrier protein):phosphate acyltransferase (C12:0) | Dodecanoyl-ACP (n-C12:0ACP) + H+ + Phosphate => Acyl carrier protein + Dodecanoly-phosphate (n-C12:0) | cytosol | - | WP_073504619.1 | -
Acylphosphatase (C12:0) | Dodecanoly-phosphate (n-C12:0) + H2O => Dodecanoate (n-C12:0) + 2 H+ + Phosphate | cytosol | - | - | -
2-acyl-glycerophospho-ethanolamine acyltransferase (n-C12:0) | 2-Acyl-sn-glycero-3-phosphoethanolamine (n-C12:0) + ATP + Dodecanoate (n-C12:0) => AMP + Phosphatidylethanolamine (didodecanoyl, n-C12:0) + Diphosphate | cytosol | - | - | -
Acyl-(acyl carrier protein):phosphate acyltransferase (C14:0) | H+ + Myristoyl-ACP (n-C14:0ACP) + Phosphate => Acyl carrier protein + Tetradecanoyl-phosphate (n-C14:0) | cytosol | - | WP_073504619.1 | -
Acylphosphatase (C14:0) | H2O + Tetradecanoyl-phosphate (n-C14:0) => 2 H+ + Phosphate + Tetradecanoate (n-C14:0) | cytosol | - | - | -
2-acyl-glycerophospho-ethanolamine acyltransferase (n-C14:0) | 2-Acyl-sn-glycero-3-phosphoethanolamine (n-C14:0) + ATP + Tetradecanoate (n-C14:0) => AMP + Phosphatidylethanolamine (ditetradecanoyl, n-C14:0) + Diphosphate | cytosol | - | - | -
Acyl-(acyl carrier protein):phosphate acyltransferase (C16:0) | H+ + Palmitoyl-ACP (n-C16:0ACP) + Phosphate => Acyl carrier protein + Hexadecanoyl-phosphate (n-C16:0) | cytosol | - | WP_073504619.1 | -
Acylphosphatase (C16:0) | H2O + Hexadecanoyl-phosphate (n-C16:0) => 2 H+ + Hexadecanoate (n-C16:0) + Phosphate | cytosol | - | - | -
2-acyl-glycerophospho-ethanolamine acyltransferase (n-C16:0) | 2-Acyl-sn-glycero-3-phosphoethanolamine (n-C16:0) + ATP + Hexadecanoate (n-C16:0) => AMP + Phosphatidylethanolamine (dihexadecanoyl, n-C16:0) + Diphosphate | cytosol | 2.3.1.40 | - | -
Acyl-(acyl carrier protein):phosphate acyltransferase (C16:1) | H+ + Cis-hexadec-9-enoyl-[acyl-carrier protein] (n-C16:1) + Phosphate => Acyl carrier protein + Hexadecanoyl-phosphate (n-C16:1) | cytosol | - | WP_073504619.1 | -
Acylphosphatase (C16:1) | H2O + Hexadecanoyl-phosphate (n-C16:1) => 2 H+ + Hexadecenoate (n-C16:1) + Phosphate | cytosol | - | - | -
2-acyl-glycerophospho-ethanolamine acyltransferase (n-C16:1) | 2-Acyl-sn-glycero-3-phosphoethanolamine (n-C16:1) + ATP + Hexadecenoate (n-C16:1) => AMP + Phosphatidylethanolamine (dihexadec-9enoyl, n-C16:1) + Diphosphate | cytosol | - | - | -
Acyl-(acyl carrier protein):phosphate acyltransferase (C18:0) | H+ + Octadecanoyl-ACP (n-C18:0ACP) + Phosphate => Acyl carrier protein + Octadecanoyl-phosphate (n-C18:0) | cytosol | - | WP_073504619.1 | -
Acyl-phosphate:glycerol-3-phosphate acyltransferase (C18:0) | Glycerol 3-phosphate + Octadecanoyl-phosphate (n-C18:0) => 1-octadecanoyl-sn-glycerol 3-phosphate + H+ + Phosphate | cytosol | - | - | -
1-octadecanoyl-sn-glycerol 3-phosphate O-acyltransferase (n-C18:0) | 1-octadecanoyl-sn-glycerol 3-phosphate + Octadecanoyl-ACP (n-C18:0ACP) => Acyl carrier protein + 1,2-dioctadecanoyl-sn-glycerol 3-phosphate | cytosol | 2.3.1.51 | - | -
CDP-diacylglycerol synthetase (n-C18:0) | CTP + H+ + 1,2-dioctadecanoyl-sn-glycerol 3-phosphate => CDP-1,2-dioctadecanoylglycerol + Diphosphate | cytosol | 2.7.7.41 | WP_073504229.1 | -
Phosphatidylserine syntase (n-C18:0) | CDP-1,2-dioctadecanoylglycerol + L-Serine => CMP + H+ + Phosphatidylserine (dioctadecanoyl, n-C18:0) | cytosol | 2.7.8.8 | - | -
Phosphatidylserine decarboxylase (n-C18:0) | H+ + Phosphatidylserine (dioctadecanoyl, n-C18:0) => CO2 + Phosphatidylethanolamine (dioctadecanoyl, n-C18:0) | cytosol | 4.1.1.65 | - | -
Diacylglycerol kinase (n-C14:0) | 1,2-Diacyl-sn-glycerol (ditetradecanoyl, n-C14:0) + ATP => ADP + H+ + 1,2-ditetradecanoyl-sn-glycerol 3-phosphate | cytosol | - | - | -
CDP-diacylglycerol synthetase (n-C14:0) | CTP + H+ + 1,2-ditetradecanoyl-sn-glycerol 3-phosphate => CDP-1,2-ditetradecanoylglycerol + Diphosphate | cytosol | 2.7.7.41 | WP_073504229.1 | -
CDP-Diacylglycerol pyrophostatase (n-C14:0) | CDP-1,2-ditetradecanoylglycerol + H2O => CMP + 2 H+ + 1,2-ditetradecanoyl-sn-glycerol 3-phosphate | cytosol | 3.6.1.26 | - | -
Diacylglycerol kinase (n-C16:0) | 1,2-Diacyl-sn-glycerol (dihexadecanoyl, n-C16:0) + ATP => ADP + H+ + 1,2-dihexadecanoyl-sn-glycerol 3-phosphate | cytosol | 2.7.1.107 | - | -
CDP-diacylglycerol synthetase (n-C16:0) | CTP + H+ + 1,2-dihexadecanoyl-sn-glycerol 3-phosphate => CDP-1,2-dihexadecanoylglycerol + Diphosphate | cytosol | 2.7.7.41 | WP_073504229.1 | -
Phosphatidylserine syntase (n-C16:0) | CDP-1,2-dihexadecanoylglycerol + L-Serine => CMP + H+ + Phosphatidylserine (dihexadecanoyl, n-C16:0) | cytosol | 2.7.8.8 | - | -
Phosphatidylserine decarboxylase (n-C16:0) | H+ + Phosphatidylserine (dihexadecanoyl, n-C16:0) => CO2 + Phosphatidylethanolamine (dihexadecanoyl, n-C16:0) | cytosol | 4.1.1.65 | - | -
Glycerophosphodiester phosphodiesterase (Glycerophosphoglycerol) | Glycerophosphoglycerol + H2O => Glycerol + Glycerol 3-phosphate + H+ | cytosol | 3.1.4.46 | WP_073504214.1 or WP_073504684.1 or WP_073505387.1 or WP_083578860.1 | -
Glycerol-3-phosphate acyltransferase (C16:0) | Glycerol 3-phosphate + Palmitoyl-ACP (n-C16:0ACP) => 1-hexadecanoyl-sn-glycerol 3-phosphate + Acyl carrier protein | cytosol | 2.3.1.15 | WP_073504542.1 or WP_073504619.1 | -
1-hexadecanoyl-sn-glycerol 3-phosphate O-acyltransferase (n-C16:0) | 1-hexadecanoyl-sn-glycerol 3-phosphate + Palmitoyl-ACP (n-C16:0ACP) => Acyl carrier protein + 1,2-dihexadecanoyl-sn-glycerol 3-phosphate | cytosol | 2.3.1.51 | - | -
Glycerol-3-phosphate acyltransferase (C18:1) | Glycerol 3-phosphate + Cis-octadec-11-enoyl-[acyl-carrier protein] (n-C18:1) => 1-octadec-11-enoyl-sn-glycerol 3-phosphate + Acyl carrier protein | cytosol | 2.3.1.15 | WP_073504542.1 or WP_073504619.1 | -
1-octadec-7-enoyl-sn-glycerol 3-phosphate O-acyltransferase (n-C18:1) | 1-octadec-11-enoyl-sn-glycerol 3-phosphate + Cis-octadec-11-enoyl-[acyl-carrier protein] (n-C18:1) => Acyl carrier protein + 1,2-dioctadec-11-enoyl-sn-glycerol 3-phosphate | cytosol | 2.3.1.51 | - | -
Lysophospholipase L2 (2-acylglycerophosphotidate, n-C18:1) | 2-octadec-11-enoyl-sn-glycerol 3-phosphate + H2O => Glycerol 3-phosphate + 2 H+ + Octadecenoate (n-C18:1) | cytosol | - | - | -
2-acyl-glycerophospho-ethanolamine acyltransferase (n-C18:1) | 2-Acyl-sn-glycero-3-phosphoethanolamine (n-C18:1) + ATP + Octadecenoate (n-C18:1) => AMP + Phosphatidylethanolamine (dioctadec-11-enoyl, n-C18:1) + Diphosphate | cytosol | - | - | -
Lysophospholipase L2 (2-acylglycerophosphoethanolamine, n-C16:0) | 2-Acyl-sn-glycero-3-phosphoethanolamine (n-C16:0) + H2O => Sn-Glycero-3-phosphoethanolamine + H+ + Hexadecanoate (n-C16:0) | cytosol | 3.1.1.5 | WP_073504824.1 | -
Glycerophosphodiester phosphodiesterase (Glycerophosphoethanolamine) | Sn-Glycero-3-phosphoethanolamine + H2O => Ethanolamine + Glycerol 3-phosphate + H+ | cytosol | 3.1.4.46 | WP_073504214.1 or WP_073504684.1 or WP_073505387.1 or WP_083578860.1 | -
Lysophospholipase L2 (2-acylglycerophosphoethanolamine, n-C18:0) | 2-Acyl-sn-glycero-3-phosphoethanolamine (n-C18:0) + H2O => Sn-Glycero-3-phosphoethanolamine + H+ + Octadecanoate (n-C18:0) | cytosol | 3.1.1.5 | WP_073504824.1 | -
2-acyl-glycerophospho-glycerol acyltransferase (n-C18:0) | 2-Acyl-sn-glycero-3-phosphoglycerol (n-C18:0) + ATP + Octadecanoate (n-C18:0) => AMP + Phosphatidylglycerol (dioctadecanoyl, n-C18:0) + Diphosphate | cytosol | - | - | -
Phosphatidate phosphatase (periplasmic, n-C14:0) | H2O + 1,2-ditetradecanoyl-sn-glycerol 3-phosphate => 1,2-Diacyl-sn-glycerol (ditetradecanoyl, n-C14:0) + Phosphate | periplasm | - | - | -
Phosphatidate phosphatase (periplasmic, n-C16:0) | H2O + 1,2-dihexadecanoyl-sn-glycerol 3-phosphate => 1,2-Diacyl-sn-glycerol (dihexadecanoyl, n-C16:0) + Phosphate | periplasm | 3.1.3.4 | - | -
Phospholipase A1 (phosphatidate, n-C18:1) (periplasm) | H2O + 1,2-dioctadec-11-enoyl-sn-glycerol 3-phosphate => 2-octadec-11-enoyl-sn-glycerol 3-phosphate + Octadecenoate (n-C18:1) | periplasm | - | - | -
Phospholipase A1 (phosphatidylethanolamine, n-C12:0) (periplasm) | H2O + Phosphatidylethanolamine (didodecanoyl, n-C12:0) => 2-Acyl-sn-glycero-3-phosphoethanolamine (n-C12:0) + Dodecanoate (n-C12:0) + H+ | periplasm | - | - | -
Phospholipase A1 (phosphatidylethanolamine, n-C14:0) (periplasm) | H2O + Phosphatidylethanolamine (ditetradecanoyl, n-C14:0) => 2-Acyl-sn-glycero-3-phosphoethanolamine (n-C14:0) + H+ + Tetradecanoate (n-C14:0) | periplasm | - | - | -
Phospholipase A1 (phosphatidylethanolamine, n-C16:0) (periplasm) | H2O + Phosphatidylethanolamine (dihexadecanoyl, n-C16:0) => 2-Acyl-sn-glycero-3-phosphoethanolamine (n-C16:0) + H+ + Hexadecanoate (n-C16:0) | periplasm | 3.1.1.32 | - | -
Phospholipase A1 (phosphatidylethanolamine, n-C16:1) (periplasm) | H2O + Phosphatidylethanolamine (dihexadec-9enoyl, n-C16:1) => 2-Acyl-sn-glycero-3-phosphoethanolamine (n-C16:1) + H+ + Hexadecenoate (n-C16:1) | periplasm | - | - | -
Phospholipase A1 (phosphatidylethanolamine, n-C18:0) (periplasm) | H2O + Phosphatidylethanolamine (dioctadecanoyl, n-C18:0) => 2-Acyl-sn-glycero-3-phosphoethanolamine (n-C18:0) + H+ + Octadecanoate (n-C18:0) | periplasm | 3.1.1.32 | - | -
Phospholipase A1 (phosphatidylethanolamine, n-C18:1) (periplasm) | H2O + Phosphatidylethanolamine (dioctadec-11-enoyl, n-C18:1) => 2-Acyl-sn-glycero-3-phosphoethanolamine (n-C18:1) + H+ + Octadecenoate (n-C18:1) | periplasm | - | - | -
Phospholipase A1 (phosphatidylglycerol, n-C14:1) (periplasm) | H2O + Phosphatidylglycerol (ditetradec-7-enoyl, n-C14:1) => 2-Acyl-sn-glycero-3-phosphoglycerol (n-C14:1) + H+ + Tetradecenoate (n-C14:1) | periplasm | - | - | -
Phospholipase A1 (phosphatidylglycerol, n-C18:0) (periplasm) | H2O + Phosphatidylglycerol (dioctadecanoyl, n-C18:0) => 2-Acyl-sn-glycero-3-phosphoglycerol (n-C18:0) + H+ + Octadecanoate (n-C18:0) | periplasm | - | - | -

Genes: WP_073504619.1, WP_073504229.1, WP_073504542.1, WP_073504214.1, WP_073504684.1, WP_073505387.1, WP_083578860.1, WP_073504824.1